Starch and sucrose metabolism - Bradyrhizobium sp. I71
KEGG pathway brai00500
Organism: Bradyrhizobium sp. I71 (Prokaryotes > Bacteria > Alphaproteobacteria > Bradyrhizobium)
Genes are placed on KEGG's reference pathway by orthology. The organism may not use every step.
Only part of this genome's gene assignments is listed here.
Class: Metabolism > Carbohydrate metabolism

Trehalose biosynthesis, D-glucose-1P => trehalose (module M00565, complete in this genome):
(1) D-Glucose 1-phosphate => ADP-glucose. ATP + D-Glucose 1-phosphate <=> Diphosphate + ADP-glucose (R00948, EC 2.7.7.27). Catalysed by glucose-1-phosphate adenylyltransferase: glgC (FJV43_08785).
(2) ADP-glucose => Amylose. ADP-glucose + Amylose <=> ADP + Amylose (R02421, EC 2.4.1.21). Catalysed by starch synthase: glgA (FJV43_08790), glgA (FJV43_18595), glgA (FJV43_27260).
(3) Amylose <=> Starch (R02110, EC 2.4.1.18). Catalysed by 1,4-alpha-glucan branching enzyme: glgB (FJV43_10230).
(4) Starch => Maltodextrin. Starch + n H2O <=> (n+1) Maltodextrin (R11261, EC 3.2.1.68). Catalysed by isoamylase: glgX (FJV43_10235), glgX (FJV43_30360).
(5) Maltodextrin <=> 1-alpha-D-[(1->4)-alpha-D-Glucosyl](n-1)-alpha-D-glucopyranoside (R01824, EC 5.4.99.15). Catalysed by (1->4)-alpha-D-glucan 1-alpha-D-glucosylmutase: treY (FJV43_10245).
(6) 1-alpha-D-[(1->4)-alpha-D-Glucosyl](n-1)-alpha-D-glucopyranoside => alpha,alpha-Trehalose. 1-alpha-D-[(1->4)-alpha-D-Glucosyl](n-1)-alpha-D-glucopyranoside + H2O <=> alpha,alpha-Trehalose + Maltodextrin (R11256, EC 3.2.1.141). Catalysed by maltooligosyltrehalose trehalohydrolase: treZ (FJV43_10240), treZ (FJV43_30370).

Further reactions:
* Starch => D-Glucose 1-phosphate. Starch + Orthophosphate <=> Amylose + D-Glucose 1-phosphate (R02111, EC 2.4.1.1). Catalysed by 4-alpha-glucanotransferase: malQ (FJV43_10215).
* D-Glucose 1-phosphate <=> D-Glucose 6-phosphate (R08639, EC 5.4.2.2). Catalysed by phosphomannomutase / phosphoglucomutase: FJV43_14285.
* D-Glucose 1-phosphate => CDP-glucose. CTP + D-Glucose 1-phosphate <=> Diphosphate + CDP-glucose (R00956, EC 2.7.7.33). Catalysed by glucose-1-phosphate cytidylyltransferase: rfbF (FJV43_30935).
* D-Glucose => D-Glucose 6-phosphate. ATP + D-Glucose <=> ADP + D-Glucose 6-phosphate (R00299, EC 2.7.1.2). Catalysed by glucokinase: glk (FJV43_35940).
* alpha,alpha'-Trehalose 6-phosphate => alpha,alpha-Trehalose. alpha,alpha'-Trehalose 6-phosphate + H2O <=> alpha,alpha-Trehalose + Orthophosphate (R02778, EC 3.1.3.12). Catalysed by trehalose 6-phosphate phosphatase: otsB (FJV43_19670).
* Starch <=> Dextrin + Maltose (R02112, EC 3.2.1.1). Catalysed by maltose alpha-D-glucosyltransferase / alpha-amylase: treS (FJV43_10225).
* Maltose <=> alpha,alpha-Trehalose (R01557, EC 5.4.99.16). Catalysed by maltose alpha-D-glucosyltransferase / alpha-amylase: treS.
* Maltose => D-Glucose + Amylose. Amylose + n D-Glucose <=> n Maltose (R05196, EC 2.4.1.25). Catalysed by 4-alpha-glucanotransferase: malQ.
* Maltodextrin => Maltose. Maltodextrin + H2O <=> Maltose (R11262, EC 3.2.1.1). Catalysed by maltose alpha-D-glucosyltransferase / alpha-amylase: treS.
* D-Fructose => D-Fructose 6-phosphate. ATP + D-Fructose <=> ADP + D-Fructose 6-phosphate (R00760, EC 2.7.1.4). Catalysed by fructokinase: FJV43_29810.

Modules complete in this genome:
* Trehalose biosynthesis, D-glucose-1P => trehalose (M00565)
* Glycogen biosynthesis, glucose-1P => glycogen/starch (M00854)
